One subsystem of 1655593.0 (lanl/friendlyNets), a genome-scale metabolic model of OM182 bacterium BACL3 MAG-120619-bin3: 21 reactions and 13 genes.
The model file names no subsystems; reactions are grouped by the subsystem or pathway that their identifiers have in BiGG, VMH, KEGG or MetaCyc, so a group may be only a fragment of its pathway.

- UroporphyrinogenI + 4 H+ => CoproporphyrinogenI + 4 CO2 in the cytosol. Uroporphyrinogen I carboxy-lyase (EC 4.1.1.37), encoded by KRO83219.1.
- Cob(I)yrinate diamide + ATP + H+ => Triphosphate + Adenosyl cobyrinate diamide in the cytosol. ATP:cob(I)yrinic acid-a,c-diamide Cobeta-adenosyltransferase (EC 2.5.1.17), encoded by KRO82812.1.
- 2 5-Aminolevulinate => 2 H2O + H+ + Porphobilinogen in the cytosol. 5-aminolevulinate hydro-lyase (adding 5-aminolevulinate and cyclizing; porphobilinogen-forming) (EC 4.2.1.24), encoded by KRO81843.1.
- 4 Porphobilinogen + H2O => Hydroxymethylbilane + 4 NH3 in the cytosol. porphobilinogen:(4-[2-carboxyethyl]-3-[carboxymethyl]pyrrol-2-yl)methyltransferase (hydrolysing) (EC 2.5.1.61, 4.3.1.8), encoded by KRO81850.1.
- Hydroxymethylbilane <=> UroporphyrinogenIII + H2O in the cytosol. Hydroxymethylbilane hydro-lyase(cyclizing) (EC 4.2.1.75), encoded by KRO81849.1.
- 4 H+ + UroporphyrinogenIII => CoproporphyrinogenIII + 4 CO2 in the cytosol. Uroporphyrinogen-III carboxy-lyase (EC 4.1.1.37), encoded by KRO83219.1.
- Precorrin 2 + NAD <=> Sirohydrochlorin + NADH + 2 H+ in the cytosol. S-Adenosyl-L-methionine:uroporphyrin-III C-methyltransferase (EC 1.3.1.76), encoded by KRO84288.1.
- Siroheme + 2 H+ <=> Sirohydrochlorin + Fe2+ in the cytosol. S-Adenosyl-L-methionine:uroporphyrin-III C-methyltransferase (EC 4.99.1.4), encoded by KRO84288.1.
- O2 + 4 H+ + 4 Fe2+ => 4 fe3 + 2 H2O in the cytosol. Fe(II):oxygen oxidoreductase (EC 1.16.3.1), encoded by KRO84547.1.
- Protoporphyrin + Fe2+ <=> Heme + 2 H+ in the cytosol. protoheme ferro-lyase (protoporphyrin-forming) (EC 4.99.1.1), encoded by KRO80926.1.
- Heme + Farnesyldiphosphate + H2O => hemeO + PPi + H+ in the cytosol. protoheme IX farnesyltransferase (EC 2.5.1.-), encoded by KRO80096.1.
- 5-Aminolevulinate <=> L-Glutamate1-semialdehyde in the cytosol. (S)-4-Amino-5-oxopentanoate 4,5-aminomutase (EC 5.4.3.8), encoded by KRO81490.1.
- NADPH + H+ + L-Glutamyl-tRNA-Glu <=> NADP + L-Glutamate1-semialdehyde + tRNA-Glu in the cytosol. L-glutamate-semialdehyde: NADP+ oxidoreductase(L-glutamyl-tRNA(Glu)-forming) (EC 1.2.1.70), encoded by KRO79641.1.
- tRNA-Glu + ATP + L-Glutamate => L-Glutamyl-tRNA-Glu + PPi + AMP + H+ in the cytosol. L-Glutamate:tRNA(Glu) ligase (AMP-forming) (EC 6.1.1.17, 6.1.1.24), encoded by KRO82233.1 or KRO82233.1.
- Cobinamide + ATP + H+ => Adenosyl cobinamide + Triphosphate in the cytosol. ATP:cobinamide Cobeta-adenosyltransferase (EC 2.5.1.17), encoded by KRO82812.1.
- GTP + Adenosyl cobinamide => GDP + H+ + Adenosyl cobinamide phosphate in the cytosol. rxn04413 (EC 2.7.1.156), no gene assigned.
- Adenosyl cobinamide phosphate + GTP => Adenosylcobinamide-GDP + PPi + H+ in the cytosol. Adenosyl cobinamide phosphate guanyltransferase (EC 2.7.7.62), no gene assigned.
- alpha-Ribazole + Adenosylcobinamide-GDP => H+ + GMP + Calomide in the cytosol. Adenosylcobalamin 5'-phosphate synthase (EC 2.7.8.26), no gene assigned.
- ATP + Cbl => Calomide + Triphosphate in the cytosol. ATP:cob(I)alamin Co-beta-adenosyltransferase (EC 2.5.1.17), encoded by KRO82812.1.
- Nicotinate ribonucleotide + Dimethylbenzimidazole => H+ + Niacin + alpha-Ribazole 5'-phosphate in the cytosol. Nicotinate-nucleotide:dimethylbenzimidazole phospho-D-ribosyltransferase (EC 2.4.2.21), no gene assigned.
- alpha-Ribazole 5'-phosphate + H2O => alpha-Ribazole + Phosphate in the cytosol. alpha-ribazole 5-phosphate phosphatase (EC 3.1.3.73), encoded by KRO82814.1.

Genes: KRO83219.1, KRO81850.1, KRO81849.1, KRO82812.1, KRO82233.1, KRO80096.1, KRO81843.1, KRO84288.1, KRO81490.1, KRO82814.1, KRO84547.1, KRO79641.1, KRO80926.1

Subsystem: Porphyrin and chlorophyll metabolism